Purine metabolism in an organism or community that the file does not name
Subsystem of Aphid Buchnera Hamiltonella multi-compartment model (na423/Aphid_symbiosis), a genome-scale metabolic model of an organism or community that the file does not name. It holds 24 reactions and 21 genes.

- GMP + 2 H+ + NADPH → IMP + NADP+ + Ammonium in the buchnera. APBCBUC_GMPR (EC 1.7.1.7), encoded by BU204.
- AMP + Inorganic triphosphate ⇌ ADP + Diphosphate in the buchnera. APBCBUC_ADK2 (EC 2.7.4.3), encoded by BU484.
- ATP + dAMP ⇌ ADP + dADP in the buchnera. APBCBUC_DADK (EC 2.7.4.3), encoded by BU484.
- Phosphate + Xanthosine ⇌ alpha-D-Ribose 1-phosphate + Xanthine in the buchnera. APBCBUC_PUNP7 (EC 2.4.2.1, 2.4.2.-), encoded by BU541.
- 5-Phospho-alpha-D-ribose 1-diphosphate + Xanthine → Diphosphate + Xanthosine 5-phosphate in the buchnera. APBCBUC_XPPT (EC 2.4.2.22), encoded by BU195 or BU251.
- P1,P4-Bis(5-adenosyl) tetraphosphate + H2O → 2 ADP + 2 H+ in the buchnera. APBCBUC_AP4AH (EC 3.6.1.41), encoded by BU142.
- ATP + GTP + H2O + Sulfate → Adenosine 5-phosphosulfate + GDP + Phosphate + Diphosphate in the aphid. APBCAPI_SADT2 (EC 2.7.7.4), encoded by XP_003243990.
- AMP + H2O + H+ → IMP + Ammonium in the aphid. APBCAPI_AMPDA (EC 3.5.4.6), encoded by ACYPI008222.
- AMP + ATP → 2 ADP in the aphid. APBCAPI_ATAM (EC 2.7.4.3), encoded by ACYPI006127.
- ATP + dAMP ⇌ ADP + dADP in the aphid. APBCAPI_ATDAM (EC 2.7.4.3), encoded by ACYPI006127.
- GDP + H2O → GMP + H+ + Phosphate in the aphid. APBCAPI_NDP3 (EC 3.6.1.6), encoded by ACYPI003542.
- ATP + 2-(Formamido)-N1-(5-phospho-D-ribosyl)acetamidine → ADP + 5-amino-1-(5-phospho-D-ribosyl)imidazole + 2 H+ + Phosphate in the aphid. APBCAPI_PRFGCL (EC 6.3.3.1), encoded by ACYPI009448.
- 5-amino-1-(5-phospho-D-ribosyl)imidazole + CO2 ⇌ 5-amino-1-(5-phospho-D-ribosyl)imidazole-4-carboxylate + H+ in the aphid. APBCAPI_PRAIC (EC 4.1.1.21), encoded by ACYPI010114.
- ATP + Ammonium + Xanthosine 5-phosphate → AMP + GMP + 2 H+ + Diphosphate in the aphid. APBCAPI_GMPS (EC 6.3.5.2), encoded by ACYPI006177.
- Adenine + 5-Phospho-alpha-D-ribose 1-diphosphate → AMP + Diphosphate in the hamiltonella. HAMIHAM_ADPT (EC 2.4.2.7), encoded by PROKKA_00296.
- ATP + dAMP ⇌ ADP + dADP in the hamiltonella. HAMIHAM_DADK (EC 2.7.4.3, 2.7.4.13, 2.7.4.11), encoded by PROKKA_00302.
- ATP + IDP ⇌ ADP + ITP in the hamiltonella. HAMIHAM_NDPK9 (EC 2.7.4.6), encoded by PROKKA_00750.
- dGTP + H2O → Deoxyguanosine + Inorganic triphosphate in the hamiltonella. HAMIHAM_NTPTP1 (EC 3.1.5.1), encoded by PROKKA_01525.
- ATP + GTP → AMP + Guanosine 3-diphosphate 5-triphosphate + H+ in the hamiltonella. HAMIHAM_GTPDPK (EC 2.7.6.5), encoded by PROKKA_00707 or PROKKA_00682.
- Guanosine 3-diphosphate 5-triphosphate + H2O → GTP + Diphosphate in the hamiltonella. HAMIHAM_GDPTPDP (EC 3.1.7.2), encoded by PROKKA_00682.
- ATP + GDP → AMP + H+ + Guanosine 3,5-bis(diphosphate) in the hamiltonella. HAMIHAM_GDPDPK (EC 2.7.6.5), encoded by PROKKA_00707 or PROKKA_00682.
- H2O + Guanosine 3,5-bis(diphosphate) → GDP + Diphosphate in the hamiltonella. HAMIHAM_PPGPPDP (EC 3.1.7.2), encoded by PROKKA_00682.
- P1,P4-Bis(5-adenosyl) tetraphosphate + H2O → 2 ADP + 2 H+ in the hamiltonella. HAMIHAM_AP4AH (EC 3.6.1.41), encoded by PROKKA_00607.
- Adenosine + ATP → ADP + AMP + H+ in the hamiltonella. HAMIHAM_ADNK1 (EC 2.7.1.20, 2.7.1.74), encoded by PROKKA_00876.

Genes: BU204, BU484, BU195, BU251, BU541, BU142, XP_003243990, ACYPI008222, ACYPI006127, ACYPI003542, ACYPI010114, ACYPI009448, ACYPI006177, PROKKA_00296, PROKKA_00302, PROKKA_00750, PROKKA_01525, PROKKA_00707, PROKKA_00682, PROKKA_00607, PROKKA_00876